C4 photosynthetic carbon assimilation cycle, PEPCK type in an organism or community that the file does not name
Subsystem of filtered-Reactions.tbl (DriesClose/Validation-PaRMMoSaHN), a genome-scale metabolic model of an organism or community that the file does not name. It holds 8 reactions and 3 genes.

reaction | equation | compartment | EC | gene rule | PMID
rxn00191_c0: L-Alanine:2-oxoglutarate aminotransferase | 2-Oxoglutarate + L-Alanine <-> Pyruvate + L-Glutamate | cytosol | 2.6.1.2 | KDHFCO_00920 | -
rxn00260_c0: L-Aspartate:2-oxoglutarate aminotransferase | 2-Oxoglutarate + L-Aspartate <-> L-Glutamate + Oxaloacetate | cytosol | 2.6.1.1 | KDHFCO_00365 or KDHFCO_00920 or KDHFCO_10455 | -
rxn00493_c0: L-Phenylalanine:2-oxoglutarate aminotransferase | 2-Oxoglutarate + L-Phenylalanine <-> L-Glutamate + Phenylpyruvate | cytosol | 2.6.1.1, 2.6.1.57, 2.6.1.27 | KDHFCO_00365 or KDHFCO_00920 or KDHFCO_10455 | -
rxn00527_c0: L-Tyrosine:2-oxoglutarate aminotransferase | 2-Oxoglutarate + L-Tyrosine <-> L-Glutamate + p-hydroxyphenylpyruvate | cytosol | 2.6.1.1 | KDHFCO_00365 or KDHFCO_00920 or KDHFCO_10455 | -
rxn00647_c0: L-Cysteine:2-oxoglutarate aminotransferase | 2-Oxoglutarate + L-Cysteine <-> L-Glutamate + Mercaptopyruvate | cytosol | 2.6.1.1 | KDHFCO_00365 or KDHFCO_00920 or KDHFCO_10455 | -
rxn01757_c0: L-Cysteate:2-oxoglutarate aminotransferase | 2-Oxoglutarate + L-Cysteate <-> L-Glutamate + 3-Sulfopyruvate | cytosol | 2.6.1.1 | KDHFCO_00365 or KDHFCO_00920 or KDHFCO_10455 | -
rxn01906_c0: 3-Sulfino-L-alanine:2-oxoglutarate aminotransferase | 2-Oxoglutarate + 3-Sulfinoalanine <-> L-Glutamate + 3-Sulfinopyruvate | cytosol | 2.6.1.1 | KDHFCO_00365 or KDHFCO_00920 or KDHFCO_10455 | -
rxn15507_c0: L-erythro-4-Hydroxyglutamate:2-oxoglutarate aminotransferase | 2-Oxoglutarate + (2S,4R)-2-amino-4-hydroxypentanedioate <-> L-Glutamate + (2R)-2-hydroxy-4-oxopentanedioate | cytosol | 2.6.1.1 | KDHFCO_00365 or KDHFCO_00920 or KDHFCO_10455 | -

Genes: KDHFCO_00920, KDHFCO_00365, KDHFCO_10455